SRR9222354.asm1 (Gibbons-Lab/2021_microbiome_course_data): Carbohydrate Metabolism
Organism: an organism or community that the file does not name
10 reactions and 9 genes.
The model file names no subsystems; reactions are grouped by the subsystem or pathway that their identifiers have in BiGG, VMH, KEGG or MetaCyc, so a group may be only a fragment of its pathway.

- H2O + Lactose-6-phosphate <-> D-Galactose 6-phosphate + Beta-D-Glucose in the cytosol. 6-phospho-beta-galactosidase, encoded by k79_75_2.
- ATP + Beta-D-Glucose -> ADP + Beta D glucose 6 phosphate + H+ in the cytosol. ATP D-glucose 6-phosphotransferase, encoded by k79_73_38.
- Arbutin 6-phosphate + H2O -> Beta D glucose 6 phosphate + Hydroquinone in the cytosol. Arbutin 6-phosphate glucohydrolase, encoded by k79_41_105.
- N-Acetyl-D-mannosamine + ATP -> N-Acetyl-D-mannosamine 6-phosphate + ADP + H+ in the cytosol. N-acetyl-D-mannosamine kinase, encoded by k79_19_14.
- Alpha D-glucose <-> D-Glucose in the cytosol. Aldose 1-epimerase (EC 5.1.3.3), encoded by k79_48_52.
- ATP + D-Glucose -> ADP + D-Glucose 6-phosphate + H+ in the cytosol. Hexokinase (D-glucose:ATP), encoded by k79_73_38.
- ATP + D-Fructose -> ADP + D-Fructose 6-phosphate + H+ in the cytosol. Hexokinase (D-fructose:ATP), encoded by k79_17_46.
- 2-Phosphoglycolate + H2O -> Glycolate + Phosphate in the cytosol. Phosphoglycolate phosphatase, encoded by k79_26_13.
- ATP + D-Ribose -> ADP + Alpha-D-Ribose 5-phosphate + H+ in the cytosol. Ribokinase reversible, encoded by k79_84_15.
- ATP + D-Tagatose 6-phosphate -> ADP + D-Tagatose 1,6-biphosphate + H+ in the cytosol. Tagatose-6-phosphate kinase, encoded by k79_100_29.

Genes: k79_75_2, k79_41_105, k79_19_14, k79_73_38, k79_48_52, k79_17_46, k79_26_13, k79_84_15, k79_100_29